A KEGG organism pathway
Organism: Limnohabitans sp. INBF002 (Prokaryotes > Bacteria > Betaproteobacteria > Limnohabitans)
Genes are placed on KEGG's reference pathway by orthology. The organism may not use every step.
Only part of this genome's gene assignments is listed here. (part 1 of 5)

Reaction sequence 1 (genes listed for only part of it)
Step 1: Acetyl-[acyl-carrier protein] + Malonyl-[acyl-carrier protein] <=> Acetoacetyl-[acp]. Acetyl-[acyl-carrier protein] + Malonyl-[acyl-carrier protein] <=> Acetoacetyl-[acp] + CO2 + Acyl-carrier protein (R04355, EC 2.3.1.179). Catalysed by 3-oxoacyl-[acyl-carrier-protein] synthase II: fabF (LINBF2_20170).
Step 2: Acetoacetyl-[acp] <=> (3R)-3-Hydroxybutanoyl-[acyl-carrier protein]. Reaction R04533.
Step 3: (3R)-3-Hydroxybutanoyl-[acyl-carrier protein] <=> But-2-enoyl-[acyl-carrier protein]. (3R)-3-Hydroxybutanoyl-[acyl-carrier protein] <=> But-2-enoyl-[acyl-carrier protein] + H2O (R04428, EC 4.2.1.59). Catalysed by 3-hydroxyacyl-[acyl-carrier-protein] dehydratase: fabZ (LINBF2_10900).
Step 4: But-2-enoyl-[acyl-carrier protein] <=> Butyryl-[acp]. Butyryl-[acp] + NAD+ <=> But-2-enoyl-[acyl-carrier protein] + NADH + H+ (R04429, EC 1.3.1.9). Catalysed by enoyl-[acyl-carrier protein] reductase I: fabI_1 (LINBF2_04960), fabI_2 (LINBF2_13840). Alternatively: Butyryl-[acp] + NADP+ <=> But-2-enoyl-[acyl-carrier protein] + NADPH + H+ (R04430, EC 1.3.1.10). Catalysed by enoyl-[acyl-carrier protein] reductase I: fabI_1, fabI_2.
Step 5: Butyryl-[acp] + Malonyl-[acyl-carrier protein] <=> 3-Oxohexanoyl-[acp]. Butyryl-[acp] + Malonyl-[acyl-carrier protein] <=> 3-Oxohexanoyl-[acp] + CO2 + Acyl-carrier protein (R04952, EC 2.3.1.179). Catalysed by 3-oxoacyl-[acyl-carrier-protein] synthase II: fabF.
Step 6: 3-Oxohexanoyl-[acp] <=> (3R)-3-Hydroxyhexanoyl-[acyl-carrier protein]. Reaction R04953.
Step 7: (3R)-3-Hydroxyhexanoyl-[acyl-carrier protein] <=> trans-Hex-2-enoyl-[acp]. (3R)-3-Hydroxyhexanoyl-[acyl-carrier protein] <=> trans-Hex-2-enoyl-[acp] + H2O (R04954, EC 4.2.1.59). Catalysed by 3-hydroxyacyl-[acyl-carrier-protein] dehydratase: fabZ.
Step 8: trans-Hex-2-enoyl-[acp] <=> Hexanoyl-[acp]. Hexanoyl-[acp] + NAD+ <=> trans-Hex-2-enoyl-[acp] + NADH + H+ (R04955, EC 1.3.1.9). Catalysed by enoyl-[acyl-carrier protein] reductase I: fabI_1, fabI_2. Alternatively: Hexanoyl-[acp] + NADP+ <=> trans-Hex-2-enoyl-[acp] + NADPH + H+ (R04956, EC 1.3.1.10). Catalysed by enoyl-[acyl-carrier protein] reductase I: fabI_1, fabI_2.
Step 9: Hexanoyl-[acp] + Malonyl-[acyl-carrier protein] <=> 3-Oxooctanoyl-[acp]. Hexanoyl-[acp] + Malonyl-[acyl-carrier protein] <=> 3-Oxooctanoyl-[acp] + CO2 + Acyl-carrier protein (R04957, EC 2.3.1.179). Catalysed by 3-oxoacyl-[acyl-carrier-protein] synthase II: fabF.
Step 10: 3-Oxooctanoyl-[acp] <=> (3R)-3-Hydroxyoctanoyl-[acyl-carrier protein]. Reaction R04536.
Step 11: (3R)-3-Hydroxyoctanoyl-[acyl-carrier protein] <=> trans-Oct-2-enoyl-[acp]. (3R)-3-Hydroxyoctanoyl-[acyl-carrier protein] <=> trans-Oct-2-enoyl-[acp] + H2O (R04537, EC 4.2.1.59). Catalysed by 3-hydroxyacyl-[acyl-carrier-protein] dehydratase: fabZ.
Step 12: trans-Oct-2-enoyl-[acp] <=> Octanoyl-[acp]. Octanoyl-[acp] + NAD+ <=> trans-Oct-2-enoyl-[acp] + NADH + H+ (R04958, EC 1.3.1.9). Catalysed by enoyl-[acyl-carrier protein] reductase I: fabI_1, fabI_2. Alternatively: Octanoyl-[acp] + NADP+ <=> trans-Oct-2-enoyl-[acp] + NADPH + H+ (R04959, EC 1.3.1.10). Catalysed by enoyl-[acyl-carrier protein] reductase I: fabI_1, fabI_2.
Step 13: Octanoyl-[acp] + Malonyl-[acyl-carrier protein] <=> 3-Oxodecanoyl-[acp]. Octanoyl-[acp] + Malonyl-[acyl-carrier protein] <=> 3-Oxodecanoyl-[acp] + CO2 + Acyl-carrier protein (R04960, EC 2.3.1.179). Catalysed by 3-oxoacyl-[acyl-carrier-protein] synthase II: fabF.
Step 14: 3-Oxodecanoyl-[acp] <=> (3R)-3-Hydroxydecanoyl-[acyl-carrier protein]. Reaction R04534.
Step 15: (3R)-3-Hydroxydecanoyl-[acyl-carrier protein] <=> trans-Dec-2-enoyl-[acp]. (3R)-3-Hydroxydecanoyl-[acyl-carrier protein] <=> trans-Dec-2-enoyl-[acp] + H2O (R04535, EC 4.2.1.59). Catalysed by 3-hydroxyacyl-[acyl-carrier-protein] dehydratase: fabZ.
Step 16: trans-Dec-2-enoyl-[acp] <=> Decanoyl-[acp]. Decanoyl-[acp] + NAD+ <=> trans-Dec-2-enoyl-[acp] + NADH + H+ (R04961, EC 1.3.1.9). Catalysed by enoyl-[acyl-carrier protein] reductase I: fabI_1, fabI_2. Alternatively: Decanoyl-[acp] + NADP+ <=> trans-Dec-2-enoyl-[acp] + NADPH + H+ (R04962, EC 1.3.1.10). Catalysed by enoyl-[acyl-carrier protein] reductase I: fabI_1, fabI_2.
Step 17: Decanoyl-[acp] + Malonyl-[acyl-carrier protein] <=> 3-Oxododecanoyl-[acp]. Decanoyl-[acp] + Malonyl-[acyl-carrier protein] <=> 3-Oxododecanoyl-[acp] + CO2 + Acyl-carrier protein (R04963, EC 2.3.1.179). Catalysed by 3-oxoacyl-[acyl-carrier-protein] synthase II: fabF.
Step 18: 3-Oxododecanoyl-[acp] <=> (3R)-3-Hydroxydodecanoyl-[acyl-carrier protein]. Reaction R04964.
Step 19: (3R)-3-Hydroxydodecanoyl-[acyl-carrier protein] <=> trans-Dodec-2-enoyl-[acp]. (3R)-3-Hydroxydodecanoyl-[acyl-carrier protein] <=> trans-Dodec-2-enoyl-[acp] + H2O (R04965, EC 4.2.1.59). Catalysed by 3-hydroxyacyl-[acyl-carrier-protein] dehydratase: fabZ.
Step 20: trans-Dodec-2-enoyl-[acp] <=> Dodecanoyl-[acyl-carrier protein]. Dodecanoyl-[acyl-carrier protein] + NAD+ <=> trans-Dodec-2-enoyl-[acp] + NADH + H+ (R04724, EC 1.3.1.9). Catalysed by enoyl-[acyl-carrier protein] reductase I: fabI_1, fabI_2. Alternatively: Dodecanoyl-[acyl-carrier protein] + NADP+ <=> trans-Dodec-2-enoyl-[acp] + NADPH + H+ (R04725, EC 1.3.1.10). Catalysed by enoyl-[acyl-carrier protein] reductase I: fabI_1, fabI_2.
Step 21: Dodecanoyl-[acyl-carrier protein] + Malonyl-[acyl-carrier protein] <=> 3-Oxotetradecanoyl-[acp]. Dodecanoyl-[acyl-carrier protein] + Malonyl-[acyl-carrier protein] <=> 3-Oxotetradecanoyl-[acp] + CO2 + Acyl-carrier protein (R04726, EC 2.3.1.179). Catalysed by 3-oxoacyl-[acyl-carrier-protein] synthase II: fabF.
Step 22: 3-Oxotetradecanoyl-[acp] <=> (3R)-3-Hydroxytetradecanoyl-[acyl-carrier protein]. Reaction R04566.
Step 23: (3R)-3-Hydroxytetradecanoyl-[acyl-carrier protein] <=> trans-Tetradec-2-enoyl-[acp]. (3R)-3-Hydroxytetradecanoyl-[acyl-carrier protein] <=> trans-Tetradec-2-enoyl-[acp] + H2O (R04568, EC 4.2.1.59). Catalysed by 3-hydroxyacyl-[acyl-carrier-protein] dehydratase: fabZ.
Step 24: trans-Tetradec-2-enoyl-[acp] <=> Tetradecanoyl-[acp]. Tetradecanoyl-[acp] + NAD+ <=> trans-Tetradec-2-enoyl-[acp] + NADH + H+ (R04966, EC 1.3.1.9). Catalysed by enoyl-[acyl-carrier protein] reductase I: fabI_1, fabI_2. Alternatively: Tetradecanoyl-[acp] + NADP+ <=> trans-Tetradec-2-enoyl-[acp] + NADPH + H+ (R04967, EC 1.3.1.10). Catalysed by enoyl-[acyl-carrier protein] reductase I: fabI_1, fabI_2.
Step 25: Tetradecanoyl-[acp] + Malonyl-[acyl-carrier protein] <=> 3-Oxohexadecanoyl-[acp]. Tetradecanoyl-[acp] + Malonyl-[acyl-carrier protein] <=> 3-Oxohexadecanoyl-[acp] + CO2 + Acyl-carrier protein (R04968, EC 2.3.1.179). Catalysed by 3-oxoacyl-[acyl-carrier-protein] synthase II: fabF.
Step 26: 3-Oxohexadecanoyl-[acp] <=> (3R)-3-Hydroxypalmitoyl-[acyl-carrier protein]. Reaction R04543.
Step 27: (3R)-3-Hydroxypalmitoyl-[acyl-carrier protein] <=> trans-Hexadec-2-enoyl-[acp]. (3R)-3-Hydroxypalmitoyl-[acyl-carrier protein] <=> trans-Hexadec-2-enoyl-[acp] + H2O (R04544, EC 4.2.1.59). Catalysed by 3-hydroxyacyl-[acyl-carrier-protein] dehydratase: fabZ.
Step 28: trans-Hexadec-2-enoyl-[acp] <=> Hexadecanoyl-[acp]. Hexadecanoyl-[acp] + NAD+ <=> trans-Hexadec-2-enoyl-[acp] + NADH + H+ (R04969, EC 1.3.1.9). Catalysed by enoyl-[acyl-carrier protein] reductase I: fabI_1, fabI_2. Alternatively: Hexadecanoyl-[acp] + NADP+ <=> trans-Hexadec-2-enoyl-[acp] + NADPH + H+ (R04970, EC 1.3.1.10). Catalysed by enoyl-[acyl-carrier protein] reductase I: fabI_1, fabI_2.

Reaction sequence 2 (genes listed for only part of it)
Step 1: Palmitoyl-CoA <=> trans-Hexadec-2-enoyl-CoA. Palmitoyl-CoA + FAD <=> trans-Hexadec-2-enoyl-CoA + FADH2 (R01279, EC 1.3.8.7). Catalysed by acyl-CoA dehydrogenase: LINBF2_08370, LINBF2_13620, LINBF2_24410.
Step 2: trans-Hexadec-2-enoyl-CoA <=> (S)-3-Hydroxyhexadecanoyl-CoA. (S)-3-Hydroxyhexadecanoyl-CoA <=> trans-Hexadec-2-enoyl-CoA + H2O (R04738, EC 4.2.1.17). Catalysed by enoyl-CoA hydratase: paaF_1 (LINBF2_05060).
Step 3: (S)-3-Hydroxyhexadecanoyl-CoA <=> 3-Oxopalmitoyl-CoA. Reaction R04737.
Step 4: 3-Oxopalmitoyl-CoA <=> Tetradecanoyl-CoA + Acetyl-CoA. Reaction R03991.
Step 5: Tetradecanoyl-CoA <=> trans-Tetradec-2-enoyl-CoA. Tetradecanoyl-CoA + FAD <=> trans-Tetradec-2-enoyl-CoA + FADH2 (R03990, EC 1.3.8.7). Catalysed by acyl-CoA dehydrogenase: LINBF2_08370, LINBF2_13620, LINBF2_24410.
Step 6: trans-Tetradec-2-enoyl-CoA <=> (S)-3-Hydroxytetradecanoyl-CoA. (S)-3-Hydroxytetradecanoyl-CoA <=> trans-Tetradec-2-enoyl-CoA + H2O (R04740, EC 4.2.1.17). Catalysed by enoyl-CoA hydratase: paaF_1.
Step 7: (S)-3-Hydroxytetradecanoyl-CoA <=> 3-Oxotetradecanoyl-CoA. Reaction R04739.
Step 8: 3-Oxotetradecanoyl-CoA <=> Lauroyl-CoA + Acetyl-CoA. Reaction R03858.
Step 9: Lauroyl-CoA <=> 2-trans-Dodecenoyl-CoA. Lauroyl-CoA + FAD <=> 2-trans-Dodecenoyl-CoA + FADH2 (R03857, EC 1.3.8.7). Catalysed by acyl-CoA dehydrogenase: LINBF2_08370, LINBF2_13620, LINBF2_24410.
Step 10: 2-trans-Dodecenoyl-CoA <=> (S)-3-Hydroxydodecanoyl-CoA. (S)-3-Hydroxydodecanoyl-CoA <=> 2-trans-Dodecenoyl-CoA + H2O (R04170, EC 4.2.1.17). Catalysed by enoyl-CoA hydratase: paaF_1.
Step 11: (S)-3-Hydroxydodecanoyl-CoA <=> 3-Oxododecanoyl-CoA. Reaction R04741.
Step 12: 3-Oxododecanoyl-CoA <=> Decanoyl-CoA + Acetyl-CoA. Reaction R04742.
Step 13: Decanoyl-CoA <=> trans-Dec-2-enoyl-CoA. Decanoyl-CoA + FAD <=> trans-Dec-2-enoyl-CoA + FADH2 (R04754, EC 1.3.8.7). Catalysed by acyl-CoA dehydrogenase: LINBF2_08370, LINBF2_13620, LINBF2_24410.
Step 14: trans-Dec-2-enoyl-CoA <=> (S)-Hydroxydecanoyl-CoA. (S)-Hydroxydecanoyl-CoA <=> trans-Dec-2-enoyl-CoA + H2O (R04744, EC 4.2.1.17). Catalysed by enoyl-CoA hydratase: paaF_1.
Step 15: (S)-Hydroxydecanoyl-CoA <=> 3-Oxodecanoyl-CoA. Reaction R04743.
Step 16: 3-Oxodecanoyl-CoA <=> Octanoyl-CoA + Acetyl-CoA. Reaction R03778.
Step 17: Octanoyl-CoA <=> trans-Oct-2-enoyl-CoA. Octanoyl-CoA + FAD <=> trans-Oct-2-enoyl-CoA + FADH2 (R03777, EC 1.3.8.7). Catalysed by acyl-CoA dehydrogenase: LINBF2_08370, LINBF2_13620, LINBF2_24410.
Step 18: trans-Oct-2-enoyl-CoA <=> (S)-3-Hydroxyoctanoyl-CoA. (S)-3-Hydroxyoctanoyl-CoA <=> trans-Oct-2-enoyl-CoA + H2O (R04746, EC 4.2.1.17). Catalysed by enoyl-CoA hydratase: paaF_1.
Step 19: (S)-3-Hydroxyoctanoyl-CoA <=> 3-Oxooctanoyl-CoA. Reaction R04745.
Step 20: 3-Oxooctanoyl-CoA <=> Hexanoyl-CoA + Acetyl-CoA. Reaction R04747.
Step 21: Hexanoyl-CoA <=> trans-Hex-2-enoyl-CoA. Hexanoyl-CoA + FAD <=> trans-Hex-2-enoyl-CoA + FADH2 (R04751, EC 1.3.8.1, 1.3.8.7). Catalysed by butyryl-CoA dehydrogenase: acads (LINBF2_23080); acyl-CoA dehydrogenase: LINBF2_08370, LINBF2_13620, LINBF2_24410.
Step 22: trans-Hex-2-enoyl-CoA <=> (S)-Hydroxyhexanoyl-CoA. (S)-Hydroxyhexanoyl-CoA <=> trans-Hex-2-enoyl-CoA + H2O (R04749, EC 4.2.1.17). Catalysed by enoyl-CoA hydratase: paaF_1.
Step 23: (S)-Hydroxyhexanoyl-CoA <=> 3-Oxohexanoyl-CoA. Reaction R04748.
Step 24: 3-Oxohexanoyl-CoA <=> Butanoyl-CoA + Acetyl-CoA. Acetyl-CoA + Butanoyl-CoA <=> CoA + 3-Oxohexanoyl-CoA (R01177, EC 2.3.1.9). Catalysed by acetyl-CoA C-acetyltransferase: LINBF2_23090.
Step 25: Butanoyl-CoA <=> Crotonoyl-CoA. Butanoyl-CoA + FAD <=> FADH2 + Crotonoyl-CoA (R01175, EC 1.3.8.1, 1.3.8.7). Catalysed by butyryl-CoA dehydrogenase: acads; acyl-CoA dehydrogenase: LINBF2_08370, LINBF2_13620, LINBF2_24410.
Step 26: Crotonoyl-CoA <=> (S)-3-Hydroxybutanoyl-CoA. (S)-3-Hydroxybutanoyl-CoA <=> Crotonoyl-CoA + H2O (R03026, EC 4.2.1.17). Catalysed by enoyl-CoA hydratase: paaF_1.
Step 27: (S)-3-Hydroxybutanoyl-CoA <=> Acetoacetyl-CoA. Reaction R01975.
Step 28: Acetoacetyl-CoA <=> Acetyl-CoA. 2 Acetyl-CoA <=> CoA + Acetoacetyl-CoA (R00238, EC 2.3.1.9). Catalysed by acetyl-CoA C-acetyltransferase: LINBF2_23090.

Reaction sequence 3 (genes listed for only part of it)
Step 1: GTP <=> Formamidopyrimidine nucleoside triphosphate. GTP + H2O <=> Formamidopyrimidine nucleoside triphosphate (R00428, EC 3.5.4.16). Catalysed by GTP cyclohydrolase IA: folE (LINBF2_21620).
Step 2: Formamidopyrimidine nucleoside triphosphate <=> 2,5-Diaminopyrimidine nucleoside triphosphate. Formamidopyrimidine nucleoside triphosphate + H2O <=> 2,5-Diaminopyrimidine nucleoside triphosphate + Formate (R05046, EC 3.5.4.16). Catalysed by GTP cyclohydrolase IA: folE.
Step 3: 2,5-Diaminopyrimidine nucleoside triphosphate <=> 2,5-Diamino-6-(5'-triphosphoryl-3',4'-trihydroxy-2'-oxopentyl)-amino-4-oxopyrimidine (R05048, EC 3.5.4.16). Catalysed by GTP cyclohydrolase IA: folE.
Step 4: 2,5-Diamino-6-(5'-triphosphoryl-3',4'-trihydroxy-2'-oxopentyl)-amino-4-oxopyrimidine <=> 7,8-Dihydroneopterin 3'-triphosphate. 7,8-Dihydroneopterin 3'-triphosphate + H2O <=> 2,5-Diamino-6-(5'-triphosphoryl-3',4'-trihydroxy-2'-oxopentyl)-amino-4-oxopyrimidine (R04639, EC 3.5.4.16). Catalysed by GTP cyclohydrolase IA: folE.
Step 5: 7,8-Dihydroneopterin 3'-triphosphate <=> Dihydroneopterin phosphate. Reaction R04638.
Step 6: Dihydroneopterin phosphate <=> 7,8-Dihydroneopterin. Reaction R04621.
  Alternative to steps 5-6: 7,8-Dihydroneopterin 3'-triphosphate <=> 7,8-Dihydroneopterin. 7,8-Dihydroneopterin 3'-triphosphate + 3 H2O <=> 7,8-Dihydroneopterin + 3 Orthophosphate (R04620, EC 3.1.3.1). Catalysed by alkaline phosphatase D: LINBF2_00280.
Step 7: 7,8-Dihydroneopterin <=> 6-(Hydroxymethyl)-7,8-dihydropterin. 7,8-Dihydroneopterin <=> Glycolaldehyde + 6-(Hydroxymethyl)-7,8-dihydropterin (R03504, EC 4.1.2.25). Catalysed by 7,8-dihydroneopterin aldolase/epimerase/oxygenase: folB_1 (LINBF2_02860), folB_2 (LINBF2_02870).
Step 8: 6-(Hydroxymethyl)-7,8-dihydropterin <=> 6-Hydroxymethyl-7,8-dihydropterin diphosphate. ATP + 6-(Hydroxymethyl)-7,8-dihydropterin <=> AMP + 6-Hydroxymethyl-7,8-dihydropterin diphosphate (R03503, EC 2.7.6.3). Catalysed by 2-amino-4-hydroxy-6-hydroxymethyldihydropteridine diphosphokinase: folK (LINBF2_18200).
Step 9: From the product of step 7: 6-(Hydroxymethyl)-7,8-dihydropterin <=> Dihydropteroate. 6-(Hydroxymethyl)-7,8-dihydropterin + 4-Aminobenzoate <=> Dihydropteroate + H2O (R03066, EC 2.5.1.15). Catalysed by dihydropteroate synthase: folP (LINBF2_11020).
Step 10: From the product of step 8: 6-Hydroxymethyl-7,8-dihydropterin diphosphate <=> Dihydropteroate. 6-Hydroxymethyl-7,8-dihydropterin diphosphate + 4-Aminobenzoate <=> Diphosphate + Dihydropteroate (R03067, EC 2.5.1.15). Catalysed by dihydropteroate synthase: folP.
Step 11: Dihydropteroate <=> Dihydrofolate. ATP + Dihydropteroate + L-Glutamate <=> ADP + Orthophosphate + Dihydrofolate (R02237, EC 6.3.2.12, 6.3.2.17). Catalysed by dihydrofolate synthase / folylpolyglutamate synthase: folC (LINBF2_06880).
Step 12: Dihydrofolate <=> Tetrahydrofolate. Tetrahydrofolate + NAD+ <=> Dihydrofolate + NADH + H+ (R00936, EC 1.5.1.3). Catalysed by dihydrofolate reductase: folA (LINBF2_17100). Alternatively: Tetrahydrofolate + NADP+ <=> Dihydrofolate + NADPH + H+ (R00939, EC 1.5.1.3). Catalysed by dihydrofolate reductase: folA.

Reaction sequence 4
Step 1: Pyruvate <=> (S)-2-Acetolactate. (S)-2-Acetolactate + CO2 <=> 2 Pyruvate (R00226, EC 2.2.1.6). Catalysed by acetolactate synthase I/II/III large subunit: ilvI (LINBF2_13970); acetolactate synthase I/III small subunit: ilvH (LINBF2_13960).
Step 2: (S)-2-Acetolactate <=> 3-Hydroxy-3-methyl-2-oxobutanoic acid (R05071, EC 1.1.1.86). Catalysed by ketol-acid reductoisomerase: ilvC (LINBF2_13950).
Step 3: 3-Hydroxy-3-methyl-2-oxobutanoic acid => (R)-2,3-Dihydroxy-3-methylbutanoate. (R)-2,3-Dihydroxy-3-methylbutanoate + NADP+ <=> 3-Hydroxy-3-methyl-2-oxobutanoic acid + NADPH + H+ (R04440, EC 1.1.1.86). Catalysed by ketol-acid reductoisomerase: ilvC.
  Alternative to steps 2-3: (S)-2-Acetolactate => (R)-2,3-Dihydroxy-3-methylbutanoate. (R)-2,3-Dihydroxy-3-methylbutanoate + NADP+ <=> (S)-2-Acetolactate + NADPH + H+ (R04439, EC 1.1.1.86). Catalysed by ketol-acid reductoisomerase: ilvC.
Step 4: (R)-2,3-Dihydroxy-3-methylbutanoate <=> 3-Methyl-2-oxobutanoic acid. (R)-2,3-Dihydroxy-3-methylbutanoate <=> 3-Methyl-2-oxobutanoic acid + H2O (R04441, EC 4.2.1.9). Catalysed by dihydroxy-acid dehydratase: ilvD (LINBF2_15870).
Step 5: 3-Methyl-2-oxobutanoic acid <=> L-Valine. L-Valine + 2-Oxoglutarate <=> 3-Methyl-2-oxobutanoic acid + L-Glutamate (R01214, EC 2.6.1.42). Catalysed by branched-chain amino acid aminotransferase: ilvE (LINBF2_00630).
Step 6: New starting compound: 2-Oxobutanoate <=> (S)-2-Aceto-2-hydroxybutanoate. Pyruvate + 2-Oxobutanoate <=> (S)-2-Aceto-2-hydroxybutanoate + CO2 (R08648, EC 2.2.1.6). Catalysed by acetolactate synthase I/II/III large subunit: ilvI; acetolactate synthase I/III small subunit: ilvH.
Step 7: (S)-2-Aceto-2-hydroxybutanoate <=> (R)-3-Hydroxy-3-methyl-2-oxopentanoate (R05069, EC 1.1.1.86). Catalysed by ketol-acid reductoisomerase: ilvC.
Step 8: (R)-3-Hydroxy-3-methyl-2-oxopentanoate => (R)-2,3-Dihydroxy-3-methylpentanoate. (R)-2,3-Dihydroxy-3-methylpentanoate + NADP+ <=> (R)-3-Hydroxy-3-methyl-2-oxopentanoate + NADPH + H+ (R05068, EC 1.1.1.86). Catalysed by ketol-acid reductoisomerase: ilvC.
Step 9: (R)-2,3-Dihydroxy-3-methylpentanoate <=> (S)-3-Methyl-2-oxopentanoic acid. (R)-2,3-Dihydroxy-3-methylpentanoate <=> (S)-3-Methyl-2-oxopentanoic acid + H2O (R05070, EC 4.2.1.9). Catalysed by dihydroxy-acid dehydratase: ilvD.
Step 10: (S)-3-Methyl-2-oxopentanoic acid <=> L-Isoleucine. L-Isoleucine + 2-Oxoglutarate <=> (S)-3-Methyl-2-oxopentanoic acid + L-Glutamate (R02199, EC 2.6.1.42). Catalysed by branched-chain amino acid aminotransferase: ilvE.

Reaction sequence 5
Step 1: 5-Phospho-alpha-D-ribose 1-diphosphate + L-Glutamine <=> 5-Phosphoribosylamine. 5-Phosphoribosylamine + Diphosphate + L-Glutamate <=> L-Glutamine + 5-Phospho-alpha-D-ribose 1-diphosphate + H2O (R01072, EC 2.4.2.14). Catalysed by amidophosphoribosyltransferase: purF (LINBF2_06910).
Step 2: 5-Phosphoribosylamine <=> 5'-Phosphoribosylglycinamide. ATP + 5-Phosphoribosylamine + Glycine <=> ADP + Orthophosphate + 5'-Phosphoribosylglycinamide (R04144, EC 6.3.4.13). Catalysed by phosphoribosylamine---glycine ligase: purD (LINBF2_13390).
Step 3: 5'-Phosphoribosylglycinamide <=> 5'-Phosphoribosyl-N-formylglycinamide. 10-Formyltetrahydrofolate + 5'-Phosphoribosylglycinamide <=> Tetrahydrofolate + 5'-Phosphoribosyl-N-formylglycinamide (R04325, EC 2.1.2.2). Catalysed by phosphoribosylglycinamide formyltransferase 1: purN (LINBF2_20780).
Step 4: 5'-Phosphoribosyl-N-formylglycinamide <=> 2-(Formamido)-N1-(5'-phosphoribosyl)acetamidine. ATP + 5'-Phosphoribosyl-N-formylglycinamide + L-Glutamine + H2O <=> ADP + Orthophosphate + 2-(Formamido)-N1-(5'-phosphoribosyl)acetamidine + L-Glutamate (R04463, EC 6.3.5.3). Catalysed by phosphoribosylformylglycinamidine synthase: purL (LINBF2_12800).
Step 5: 2-(Formamido)-N1-(5'-phosphoribosyl)acetamidine <=> Aminoimidazole ribotide. ATP + 2-(Formamido)-N1-(5'-phosphoribosyl)acetamidine <=> ADP + Orthophosphate + Aminoimidazole ribotide (R04208, EC 6.3.3.1). Catalysed by phosphoribosylformylglycinamidine cyclo-ligase: purM (LINBF2_18250).
Step 6: Aminoimidazole ribotide <=> 5-Carboxyamino-1-(5-phospho-D-ribosyl)imidazole. ATP + Aminoimidazole ribotide + HCO3- <=> ADP + Orthophosphate + 5-Carboxyamino-1-(5-phospho-D-ribosyl)imidazole (R07404, EC 6.3.4.18). Catalysed by 5-(carboxyamino)imidazole ribonucleotide synthase: purK (LINBF2_24600).
Step 7: 5-Carboxyamino-1-(5-phospho-D-ribosyl)imidazole <=> 1-(5-Phospho-D-ribosyl)-5-amino-4-imidazolecarboxylate (R07405, EC 5.4.99.18). Catalysed by 5-(carboxyamino)imidazole ribonucleotide mutase: purE (LINBF2_24610).
Step 8: 1-(5-Phospho-D-ribosyl)-5-amino-4-imidazolecarboxylate <=> 1-(5'-Phosphoribosyl)-5-amino-4-(N-succinocarboxamide)-imidazole. ATP + 1-(5-Phospho-D-ribosyl)-5-amino-4-imidazolecarboxylate + L-Aspartate <=> ADP + Orthophosphate + 1-(5'-Phosphoribosyl)-5-amino-4-(N-succinocarboxamide)-imidazole (R04591, EC 6.3.2.6). Catalysed by phosphoribosylaminoimidazole-succinocarboxamide synthase: purC (LINBF2_24630).
Step 9: 1-(5'-Phosphoribosyl)-5-amino-4-(N-succinocarboxamide)-imidazole <=> 1-(5'-Phosphoribosyl)-5-amino-4-imidazolecarboxamide. 1-(5'-Phosphoribosyl)-5-amino-4-(N-succinocarboxamide)-imidazole <=> Fumarate + 1-(5'-Phosphoribosyl)-5-amino-4-imidazolecarboxamide (R04559, EC 4.3.2.2). Catalysed by adenylosuccinate lyase: purB (LINBF2_24990).
Step 10: 1-(5'-Phosphoribosyl)-5-amino-4-imidazolecarboxamide <=> 1-(5'-Phosphoribosyl)-5-formamido-4-imidazolecarboxamide. 10-Formyltetrahydrofolate + 1-(5'-Phosphoribosyl)-5-amino-4-imidazolecarboxamide <=> Tetrahydrofolate + 1-(5'-Phosphoribosyl)-5-formamido-4-imidazolecarboxamide (R04560, EC 2.1.2.3). Catalysed by phosphoribosylaminoimidazolecarboxamide formyltransferase / IMP cyclohydrolase: purH (LINBF2_19970).
Step 11: 1-(5'-Phosphoribosyl)-5-formamido-4-imidazolecarboxamide <=> IMP. IMP + H2O <=> 1-(5'-Phosphoribosyl)-5-formamido-4-imidazolecarboxamide (R01127, EC 3.5.4.10). Catalysed by phosphoribosylaminoimidazolecarboxamide formyltransferase / IMP cyclohydrolase: purH.

Reaction sequence 6 (genes listed for only part of it)
Step 1: 5-Phospho-alpha-D-ribose 1-diphosphate <=> 1-(5-Phospho-D-ribosyl)-ATP. 1-(5-Phospho-D-ribosyl)-ATP + Diphosphate <=> ATP + 5-Phospho-alpha-D-ribose 1-diphosphate (R01071, EC 2.4.2.17). Catalysed by ATP phosphoribosyltransferase: hisG (LINBF2_22300); ATP phosphoribosyltransferase regulatory subunit: hisZ (LINBF2_12000).
Step 2: 1-(5-Phospho-D-ribosyl)-ATP <=> Phosphoribosyl-AMP. 1-(5-Phospho-D-ribosyl)-ATP + H2O <=> Phosphoribosyl-AMP + Diphosphate (R04035, EC 3.6.1.31). Catalysed by phosphoribosyl-ATP pyrophosphohydrolase: hisE (LINBF2_22210).
Step 3: Phosphoribosyl-AMP <=> 5-(5-Phospho-D-ribosylaminoformimino)-1-(5-phosphoribosyl)-imidazole-4-carboxamide. Phosphoribosyl-AMP + H2O <=> 5-(5-Phospho-D-ribosylaminoformimino)-1-(5-phosphoribosyl)-imidazole-4-carboxamide (R04037, EC 3.5.4.19). Catalysed by phosphoribosyl-AMP cyclohydrolase: hisI (LINBF2_22220).
Step 4: 5-(5-Phospho-D-ribosylaminoformimino)-1-(5-phosphoribosyl)-imidazole-4-carboxamide <=> N-(5'-Phospho-D-1'-ribulosylformimino)-5-amino-1-(5''-phospho-D-ribosyl)-4-imidazolecarboxamide (R04640, EC 5.3.1.16). Catalysed by phosphoribosylformimino-5-aminoimidazole carboxamide ribotide isomerase: hisA (LINBF2_22250).
Step 5: N-(5'-Phospho-D-1'-ribulosylformimino)-5-amino-1-(5''-phospho-D-ribosyl)-4-imidazolecarboxamide <=> D-erythro-1-(Imidazol-4-yl)glycerol 3-phosphate. N-(5'-Phospho-D-1'-ribulosylformimino)-5-amino-1-(5''-phospho-D-ribosyl)-4-imidazolecarboxamide + L-Glutamine <=> D-erythro-1-(Imidazol-4-yl)glycerol 3-phosphate + 1-(5'-Phosphoribosyl)-5-amino-4-imidazolecarboxamide + L-Glutamate (R04558, EC 4.3.2.10). Catalysed by imidazole glycerol-phosphate synthase subunit HisF: hisF (LINBF2_22230); imidazole glycerol-phosphate synthase subunit HisH: hisH (LINBF2_22260).
Step 6: D-erythro-1-(Imidazol-4-yl)glycerol 3-phosphate <=> 3-(Imidazol-4-yl)-2-oxopropyl phosphate. D-erythro-1-(Imidazol-4-yl)glycerol 3-phosphate <=> 3-(Imidazol-4-yl)-2-oxopropyl phosphate + H2O (R03457, EC 4.2.1.19). Catalysed by imidazoleglycerol-phosphate dehydratase: hisB (LINBF2_22270).
Step 7: 3-(Imidazol-4-yl)-2-oxopropyl phosphate <=> L-Histidinol phosphate. L-Histidinol phosphate + 2-Oxoglutarate <=> 3-(Imidazol-4-yl)-2-oxopropyl phosphate + L-Glutamate (R03243, EC 2.6.1.9). Catalysed by histidinol-phosphate aminotransferase: hisC2 (LINBF2_22280).
Step 8: L-Histidinol phosphate <=> L-Histidinol. Reaction R03013.
Step 9: L-Histidinol <=> L-Histidinal. L-Histidinol + NAD+ <=> L-Histidinal + NADH + H+ (R03012, EC 1.1.1.23). Catalysed by histidinol dehydrogenase: hisD (LINBF2_22290).
Step 10: L-Histidinal <=> L-Histidine. L-Histidinal + H2O + NAD+ <=> L-Histidine + NADH + H+ (R01163, EC 1.1.1.23). Catalysed by histidinol dehydrogenase: hisD.

Reaction sequence 7
Step 1: Oxaloacetate <=> Phosphoenolpyruvate. GTP + Oxaloacetate <=> GDP + Phosphoenolpyruvate + CO2 (R00431, EC 4.1.1.32). Catalysed by phosphoenolpyruvate carboxykinase (GTP): pckG (LINBF2_00330). Alternatively: ITP + Oxaloacetate <=> IDP + Phosphoenolpyruvate + CO2 (R00726, EC 4.1.1.32). Catalysed by phosphoenolpyruvate carboxykinase (GTP): pckG.
Step 2: Phosphoenolpyruvate <=> 2-Phospho-D-glycerate. 2-Phospho-D-glycerate <=> Phosphoenolpyruvate + H2O (R00658, EC 4.2.1.11). Catalysed by enolase 1/2/3: eno (LINBF2_11170).
Step 3: 2-Phospho-D-glycerate <=> 3-Phospho-D-glycerate (R01518, EC 5.4.2.11). Catalysed by 2,3-bisphosphoglycerate-dependent phosphoglycerate mutase: gpmA (LINBF2_21540); 2,3-bisphosphoglycerate-dependent phosphoglycerate mutase: LINBF2_18770.
Step 4: 3-Phospho-D-glycerate <=> 3-Phospho-D-glyceroyl phosphate. ATP + 3-Phospho-D-glycerate <=> ADP + 3-Phospho-D-glyceroyl phosphate (R01512, EC 2.7.2.3). Catalysed by phosphoglycerate kinase: pgk (LINBF2_24680).
Step 5: 3-Phospho-D-glyceroyl phosphate <=> D-Glyceraldehyde 3-phosphate. D-Glyceraldehyde 3-phosphate + Orthophosphate + NAD+ <=> 3-Phospho-D-glyceroyl phosphate + NADH + H+ (R01061, EC 1.2.1.12). Catalysed by glyceraldehyde 3-phosphate dehydrogenase (phosphorylating): gapA_1 (LINBF2_25430), gapA_2 (LINBF2_25440).
Step 6: D-Glyceraldehyde 3-phosphate <=> Glycerone phosphate (R01015, EC 5.3.1.1). Catalysed by triosephosphate isomerase (TIM): tpiA (LINBF2_07750).
Step 7: Glycerone phosphate + D-Glyceraldehyde 3-phosphate <=> D-Fructose 1,6-bisphosphate. D-Fructose 1,6-bisphosphate <=> Glycerone phosphate + D-Glyceraldehyde 3-phosphate (R01068, EC 4.1.2.13). Catalysed by fructose-bisphosphate aldolase, class II: cbbA (LINBF2_24640).
Step 8: D-Fructose 1,6-bisphosphate <=> D-Fructose 6-phosphate. D-Fructose 1,6-bisphosphate + H2O <=> D-Fructose 6-phosphate + Orthophosphate (R00762, EC 3.1.3.11). Catalysed by fructose-1,6-bisphosphatase I: fbp (LINBF2_06750).

Reaction sequence 8 (genes listed for only part of it)
Step 1: L-Aspartate <=> 4-Phospho-L-aspartate. Reaction R00480.
Step 2: 4-Phospho-L-aspartate <=> L-Aspartate 4-semialdehyde. L-Aspartate 4-semialdehyde + Orthophosphate + NADP+ <=> 4-Phospho-L-aspartate + NADPH + H+ (R02291, EC 1.2.1.11). Catalysed by aspartate-semialdehyde dehydrogenase: asd (LINBF2_05200).
Step 3: L-Aspartate 4-semialdehyde <=> (2S,4S)-4-Hydroxy-2,3,4,5-tetrahydrodipicolinate. L-Aspartate 4-semialdehyde + Pyruvate <=> (2S,4S)-4-Hydroxy-2,3,4,5-tetrahydrodipicolinate + H2O (R10147, EC 4.3.3.7). Catalysed by 4-hydroxy-tetrahydrodipicolinate synthase: dapA (LINBF2_11270).
Step 4: (2S,4S)-4-Hydroxy-2,3,4,5-tetrahydrodipicolinate <=> 2,3,4,5-Tetrahydrodipicolinate. 2,3,4,5-Tetrahydrodipicolinate + NAD+ + H2O <=> (2S,4S)-4-Hydroxy-2,3,4,5-tetrahydrodipicolinate + NADH + H+ (R04198, EC 1.17.1.8). Catalysed by 4-hydroxy-tetrahydrodipicolinate reductase: dapB (LINBF2_24040). Alternatively: 2,3,4,5-Tetrahydrodipicolinate + NADP+ + H2O <=> (2S,4S)-4-Hydroxy-2,3,4,5-tetrahydrodipicolinate + NADPH + H+ (R04199, EC 1.17.1.8). Catalysed by 4-hydroxy-tetrahydrodipicolinate reductase: dapB.
Step 5: 2,3,4,5-Tetrahydrodipicolinate <=> N-Succinyl-2-L-amino-6-oxoheptanedioate. Succinyl-CoA + 2,3,4,5-Tetrahydrodipicolinate + H2O <=> CoA + N-Succinyl-2-L-amino-6-oxoheptanedioate (R04365, EC 2.3.1.117). Catalysed by 2,3,4,5-tetrahydropyridine-2,6-dicarboxylate N-succinyltransferase: dapD (LINBF2_12910).
Step 6: N-Succinyl-2-L-amino-6-oxoheptanedioate <=> N-Succinyl-LL-2,6-diaminoheptanedioate. N-Succinyl-LL-2,6-diaminoheptanedioate + 2-Oxoglutarate <=> N-Succinyl-2-L-amino-6-oxoheptanedioate + L-Glutamate (R04475, EC 2.6.1.17). Catalysed by acetylornithine/N-succinyldiaminopimelate aminotransferase: argD (LINBF2_18300).
Step 7: N-Succinyl-LL-2,6-diaminoheptanedioate <=> LL-2,6-Diaminoheptanedioate. N-Succinyl-LL-2,6-diaminoheptanedioate + H2O <=> Succinate + LL-2,6-Diaminoheptanedioate (R02734, EC 3.5.1.18). Catalysed by succinyl-diaminopimelate desuccinylase: dapE (LINBF2_12920).
Step 8: LL-2,6-Diaminoheptanedioate <=> meso-2,6-Diaminoheptanedioate (R02735, EC 5.1.1.7). Catalysed by diaminopimelate epimerase: dapF (LINBF2_03730).

The pathway described above: Metabolic pathways - Limnohabitans sp. INBF002
KEGG pathway limi01100
Class: Pathway map
